One subsystem of Model Exported from COBRA Toolbox (hongzhonglu/yeast_GEM_multi_omics_analysis), a genome-scale metabolic model of Saccharomyces cerevisiae S288C: 186 reactions and 24 genes.

reaction | equation | compartment | EC | gene rule | PMID
ethanolamine kinase | ATP + ethanolamine → ADP + H+ + O-phosphoethanolamine | cytoplasm | - | EKI1 or CKI1 | -
phosphoethanolamine cytidyltransferase | CTP + H+ + O-phosphoethanolamine → CDP-ethanolamine + diphosphate | cytoplasm | - | ECT1 | -
glycerol-3-phosphate dehydrogenase (NAD) | dihydroxyacetone phosphate + H+ + NADH → glycerol 3-phosphate + NAD | cytoplasm | - | GPD1 or GPD2 | -
acyl dhap reductase (16:0), ER membrane | H+ + NADPH + acylglycerone phosphate (16:0) → NADP(+) + 1-acyl-sn-glycerol 3-phosphate (16:0) | cytoplasm | - | AYR1 | -
acyl dhap reductase (16:1), ER membrane | H+ + NADPH + acylglycerone phosphate (16:1) → NADP(+) + 1-acyl-sn-glycerol 3-phosphate (16:1) | cytoplasm | - | AYR1 | -
acyl dhap reductase (18:0), ER membrane | H+ + NADPH + acylglycerone phosphate (18:0) → NADP(+) + 1-acyl-sn-glycerol 3-phosphate (18:0) | cytoplasm | - | AYR1 | -
acyl dhap reductase (18:1), ER membrane | H+ + NADPH + acylglycerone phosphate (18:1) → NADP(+) + 1-acyl-sn-glycerol 3-phosphate (18:1) | cytoplasm | - | AYR1 | -
acyl dhap reductase (16:0), lipid particle | H+ + acylglycerone phosphate (16:0) + NADPH → 1-acyl-sn-glycerol 3-phosphate (16:0) + NADP(+) | cytoplasm | - | AYR1 | -
acyl dhap reductase (16:1), lipid particle | H+ + acylglycerone phosphate (16:1) + NADPH → 1-acyl-sn-glycerol 3-phosphate (16:1) + NADP(+) | cytoplasm | - | AYR1 | -
acyl dhap reductase (18:0), lipid particle | H+ + acylglycerone phosphate (18:0) + NADPH → 1-acyl-sn-glycerol 3-phosphate (18:0) + NADP(+) | cytoplasm | - | AYR1 | -
acyl dhap reductase (18:1), lipid particle | H+ + acylglycerone phosphate (18:1) + NADPH → 1-acyl-sn-glycerol 3-phosphate (18:1) + NADP(+) | cytoplasm | - | AYR1 | -
CDP-diacylglycerol synthase (1-16:0, 2-16:1), ER membrane | H+ + phosphatidate (1-16:0, 2-16:1) + CTP ⇌ diphosphate + CDP-diacylglycerol (1-16:0, 2-16:1) | cytoplasm | - | CDS1 | -
PS synthase (1-16:0, 2-16:1), ER membrane | CDP-diacylglycerol (1-16:0, 2-16:1) + L-serine → 2 H+ + CMP + phosphatidyl-L-serine (1-16:0, 2-16:1) | cytoplasm | - | CHO1 | -
CDP-diacylglycerol synthase (1-16:1, 2-16:1), ER membrane | H+ + phosphatidate (1-16:1, 2-16:1) + CTP ⇌ diphosphate + CDP-diacylglycerol (1-16:1, 2-16:1) | cytoplasm | - | CDS1 | -
PS synthase (1-16:1, 2-16:1), ER membrane | CDP-diacylglycerol (1-16:1, 2-16:1) + L-serine → 2 H+ + CMP + phosphatidyl-L-serine (1-16:1, 2-16:1) | cytoplasm | - | CHO1 | -
CDP-diacylglycerol synthase (1-18:0, 2-16:1), ER membrane | H+ + phosphatidate (1-18:0, 2-16:1) + CTP ⇌ diphosphate + CDP-diacylglycerol (1-18:0, 2-16:1) | cytoplasm | - | CDS1 | -
PS synthase (1-18:0, 2-16:1), ER membrane | CDP-diacylglycerol (1-18:0, 2-16:1) + L-serine → 2 H+ + CMP + phosphatidyl-L-serine (1-18:0, 2-16:1) | cytoplasm | - | CHO1 | -
CDP-diacylglycerol synthase (1-16:0, 2-18:1), ER membrane | H+ + phosphatidate (1-16:0, 2-18:1) + CTP ⇌ diphosphate + CDP-diacylglycerol (1-16:0, 2-18:1) | cytoplasm | - | CDS1 | -
PS synthase (1-16:0, 2-18:1), ER membrane | CDP-diacylglycerol (1-16:0, 2-18:1) + L-serine → 2 H+ + CMP + phosphatidyl-L-serine (1-16:0, 2-18:1) | cytoplasm | - | CHO1 | -
CDP-diacylglycerol synthase (1-16:0, 2-16:1), mitochondrial membrane | phosphatidate (1-16:0, 2-16:1) + CTP + H+ ⇌ diphosphate + CDP-diacylglycerol (1-16:0, 2-16:1) | cytoplasm | - | CDS1 | -
phosphatidylglycerolphosphate synthase (1-16:0, 2-16:1), mitochondrial membrane | CDP-diacylglycerol (1-16:0, 2-16:1) + glycerol 3-phosphate → CMP + 3-(3-sn-phosphatidyl)-sn-glycerol 1-phosphate (1-16:0, 2-16:1) | cytoplasm | - | PGS1 | -
PGP phosphatase (1-16:0, 2-16:1), mitochondrial membrane | 3-(3-sn-phosphatidyl)-sn-glycerol 1-phosphate (1-16:0, 2-16:1) + H2O → 2 H+ + phosphatidylglycerol (1-16:0, 2-16:1) + phosphate | cytoplasm | - | GEP4 | -
PG phospholipase C (1-16:0, 2-16:1), mitochondrial membrane | H2O + phosphatidylglycerol (1-16:0, 2-16:1) → 2 H+ + glycerol 3-phosphate + diglyceride (1-16:0, 2-16:1) | cytoplasm | - | PGC1 | -
phosphatidylglycerolphosphate synthase (1-16:1, 2-16:1), mitochondrial membrane | CDP-diacylglycerol (1-16:1, 2-16:1) + glycerol 3-phosphate → CMP + 3-(3-sn-phosphatidyl)-sn-glycerol 1-phosphate (1-16:1, 2-16:1) | cytoplasm | - | PGS1 | -
PGP phosphatase (1-16:1, 2-16:1), mitochondrial membrane | 3-(3-sn-phosphatidyl)-sn-glycerol 1-phosphate (1-16:1, 2-16:1) + H2O → 2 H+ + phosphate + phosphatidylglycerol (1-16:1, 2-16:1) | cytoplasm | - | GEP4 | -
phosphatidylglycerolphosphate synthase (1-18:0, 2-16:1), mitochondrial membrane | CDP-diacylglycerol (1-18:0, 2-16:1) + glycerol 3-phosphate → CMP + 3-(3-sn-phosphatidyl)-sn-glycerol 1-phosphate (1-18:0, 2-16:1) | cytoplasm | - | PGS1 | -
PGP phosphatase (1-18:0, 2-16:1), mitochondrial membrane | 3-(3-sn-phosphatidyl)-sn-glycerol 1-phosphate (1-18:0, 2-16:1) + H2O → 2 H+ + phosphate + phosphatidylglycerol (1-18:0, 2-16:1) | cytoplasm | - | GEP4 | -
CL synthase (1-18:1, 2-16:1, 3-18:0, 4-16:1), mitochondrial membrane | CDP-diacylglycerol (1-18:1, 2-16:1) + phosphatidylglycerol (1-18:0, 2-16:1) → 2 H+ + CMP + cardiolipin (1-18:1, 2-16:1, 3-18:0, 4-16:1) | cytoplasm | - | CRD1 | -
CL (1-18:1, 2-16:1, 3-18:0, 4-16:1) phospholipase (3-position), mitochondrial membrane | H2O + cardiolipin (1-18:1, 2-16:1, 3-18:0, 4-16:1) → H+ + stearate + monolysocardiolipin (1-18:1, 2-16:1, 4-16:1) | cytoplasm | - | CLD1 | -
phosphatidylglycerolphosphate synthase (1-18:1, 2-16:1), mitochondrial membrane | CDP-diacylglycerol (1-18:1, 2-16:1) + glycerol 3-phosphate → CMP + 3-(3-sn-phosphatidyl)-sn-glycerol 1-phosphate (1-18:1, 2-16:1) | cytoplasm | - | PGS1 | -
PGP phosphatase (1-18:1, 2-16:1), mitochondrial membrane | 3-(3-sn-phosphatidyl)-sn-glycerol 1-phosphate (1-18:1, 2-16:1) + H2O → 2 H+ + phosphate + phosphatidylglycerol (1-18:1, 2-16:1) | cytoplasm | - | GEP4 | -
PG phospholipase C (1-18:1, 2-16:1), mitochondrial membrane | H2O + phosphatidylglycerol (1-18:1, 2-16:1) → 2 H+ + glycerol 3-phosphate + diglyceride (1-18:1, 2-16:1) | cytoplasm | - | PGC1 | -
phosphatidylglycerolphosphate synthase (1-16:0, 2-18:1), mitochondrial membrane | CDP-diacylglycerol (1-16:0, 2-18:1) + glycerol 3-phosphate → CMP + 3-(3-sn-phosphatidyl)-sn-glycerol 1-phosphate (1-16:0, 2-18:1) | cytoplasm | - | PGS1 | -
PGP phosphatase (1-16:0, 2-18:1), mitochondrial membrane | 3-(3-sn-phosphatidyl)-sn-glycerol 1-phosphate (1-16:0, 2-18:1) + H2O → 2 H+ + phosphate + phosphatidylglycerol (1-16:0, 2-18:1) | cytoplasm | - | GEP4 | -
CL synthase (1-16:0, 2-18:1, 3-16:0, 4-18:1), mitochondrial membrane | CDP-diacylglycerol (1-16:0, 2-18:1) + phosphatidylglycerol (1-16:0, 2-18:1) → 2 H+ + CMP + cardiolipin (1-16:0, 2-18:1, 3-16:0, 4-18:1) | cytoplasm | - | CRD1 | -
CL (1-16:0, 2-18:1, 3-16:0, 4-18:1) phospholipase (1-position), mitochondrial membrane | H2O + cardiolipin (1-16:0, 2-18:1, 3-16:0, 4-18:1) → H+ + palmitate + monolysocardiolipin (2-18:1, 3-16:0, 4-18:1) | cytoplasm | - | CLD1 | -
MLCL (2-18:1, 3-16:0, 4-18:1):PC (1-16:0, 2-16:1) acyltransferase, mitochondrial membrane | monolysocardiolipin (2-18:1, 3-16:0, 4-18:1) + phosphatidylcholine (1-16:0, 2-16:1) ⇌ cardiolipin (1-16:1, 2-18:1, 3-16:0, 4-18:1) + 1-acylglycerophosphocholine (16:0) | cytoplasm | - | TAZ1 | -
CL (1-16:1, 2-18:1, 3-16:0, 4-18:1) phospholipase (3-position), mitochondrial membrane | H2O + cardiolipin (1-16:1, 2-18:1, 3-16:0, 4-18:1) → H+ + palmitate + monolysocardiolipin (1-16:1, 2-18:1, 4-18:1) | cytoplasm | - | CLD1 | -
MLCL (2-18:1, 3-16:1, 4-18:1):PC (1-16:0, 2-16:1) acyltransferase, mitochondrial membrane | monolysocardiolipin (2-18:1, 3-16:1, 4-18:1) + phosphatidylcholine (1-16:0, 2-16:1) ⇌ cardiolipin (1-16:1, 2-18:1, 3-16:1, 4-18:1) + 1-acylglycerophosphocholine (16:0) | cytoplasm | - | TAZ1 | -
lysoPC acyltransferase (1-16:0, 2-16:1), mitochondrial membrane | 1-acylglycerophosphocholine (16:0) + palmitoleoyl-CoA(4-) → phosphatidylcholine (1-16:0, 2-16:1) + CoA | cytoplasm | - | - | -
lysoPC acyltransferase (1-16:0, 2-18:1), mitochondrial membrane | 1-acylglycerophosphocholine (16:0) + oleoyl-CoA → phosphatidylcholine (1-16:0, 2-18:1) + CoA | cytoplasm | - | - | -
CL (1-16:0, 2-18:1, 3-16:0, 4-18:1) phospholipase (3-position), mitochondrial membrane | H2O + cardiolipin (1-16:0, 2-18:1, 3-16:0, 4-18:1) → H+ + palmitate + monolysocardiolipin (1-16:0, 2-18:1, 4-18:1) | cytoplasm | - | CLD1 | -
phosphatidylglycerolphosphate synthase (1-16:1, 2-18:1), mitochondrial membrane | CDP-diacylglycerol (1-16:1, 2-18:1) + glycerol 3-phosphate → CMP + 3-(3-sn-phosphatidyl)-sn-glycerol 1-phosphate (1-16:1, 2-18:1) | cytoplasm | - | PGS1 | -
PGP phosphatase (1-16:1, 2-18:1), mitochondrial membrane | 3-(3-sn-phosphatidyl)-sn-glycerol 1-phosphate (1-16:1, 2-18:1) + H2O → 2 H+ + phosphate + phosphatidylglycerol (1-16:1, 2-18:1) | cytoplasm | - | GEP4 | -
CDP-diacylglycerol synthase (1-18:0, 2-16:1), mitochondrial membrane | CTP + H+ + phosphatidate (1-18:0, 2-16:1) ⇌ diphosphate + CDP-diacylglycerol (1-18:0, 2-16:1) | cytoplasm | - | CDS1 | -
CDP-diacylglycerol synthase (1-16:1, 2-18:1), mitochondrial membrane | CTP + H+ + phosphatidate (1-16:1, 2-18:1) ⇌ diphosphate + CDP-diacylglycerol (1-16:1, 2-18:1) | cytoplasm | - | CDS1 | -
PS synthase (1-18:1, 2-16:1), ER membrane | CDP-diacylglycerol (1-18:1, 2-16:1) + L-serine → 2 H+ + CMP + phosphatidyl-L-serine (1-18:1, 2-16:1) | cytoplasm | - | CHO1 | -
PS synthase (1-16:1, 2-18:1), ER membrane | CDP-diacylglycerol (1-16:1, 2-18:1) + L-serine → 2 H+ + CMP + phosphatidyl-L-serine (1-16:1, 2-18:1) | cytoplasm | - | CHO1 | -
PS synthase (1-18:0, 2-18:1), ER membrane | CDP-diacylglycerol (1-18:0, 2-18:1) + L-serine → 2 H+ + CMP + phosphatidyl-L-serine (1-18:0, 2-18:1) | cytoplasm | - | CHO1 | -
PS synthase (1-18:1, 2-18:1), ER membrane | CDP-diacylglycerol (1-18:1, 2-18:1) + L-serine → 2 H+ + CMP + phosphatidyl-L-serine (1-18:1, 2-18:1) | cytoplasm | - | CHO1 | -
PS decarboxylase (1-16:0, 2-16:1), Golgi membrane | phosphatidyl-L-serine (1-16:0, 2-16:1) → CO2 + phosphatidylethanolamine (1-16:0, 2-16:1) | cytoplasm | - | PSD2 | -
PS decarboxylase (1-16:1, 2-16:1), Golgi membrane | phosphatidyl-L-serine (1-16:1, 2-16:1) → CO2 + phosphatidylethanolamine (1-16:1, 2-16:1) | cytoplasm | - | PSD2 | -
PS decarboxylase (1-18:0, 2-16:1), Golgi membrane | phosphatidyl-L-serine (1-18:0, 2-16:1) → CO2 + phosphatidylethanolamine (1-18:0, 2-16:1) | cytoplasm | - | PSD2 | -
PS decarboxylase (1-18:1, 2-16:1), Golgi membrane | phosphatidyl-L-serine (1-18:1, 2-16:1) → CO2 + phosphatidylethanolamine (1-18:1, 2-16:1) | cytoplasm | - | PSD2 | -
PS decarboxylase (1-16:0, 2-18:1), Golgi membrane | phosphatidyl-L-serine (1-16:0, 2-18:1) → CO2 + phosphatidylethanolamine (1-16:0, 2-18:1) | cytoplasm | - | PSD2 | -
PS decarboxylase (1-16:1, 2-18:1), Golgi membrane | phosphatidyl-L-serine (1-16:1, 2-18:1) → CO2 + phosphatidylethanolamine (1-16:1, 2-18:1) | cytoplasm | - | PSD2 | -
PS decarboxylase (1-18:0, 2-18:1), Golgi membrane | phosphatidyl-L-serine (1-18:0, 2-18:1) → CO2 + phosphatidylethanolamine (1-18:0, 2-18:1) | cytoplasm | - | PSD2 | -
PS decarboxylase (1-18:1, 2-18:1), Golgi membrane | phosphatidyl-L-serine (1-18:1, 2-18:1) → CO2 + phosphatidylethanolamine (1-18:1, 2-18:1) | cytoplasm | - | PSD2 | -
PS decarboxylase (1-16:0, 2-16:1), vacuolar membrane | phosphatidyl-L-serine (1-16:0, 2-16:1) → CO2 + phosphatidylethanolamine (1-16:0, 2-16:1) | cytoplasm | - | PSD2 | -
PS decarboxylase (1-16:1, 2-16:1), vacuolar membrane | phosphatidyl-L-serine (1-16:1, 2-16:1) → CO2 + phosphatidylethanolamine (1-16:1, 2-16:1) | cytoplasm | - | PSD2 | -
PS decarboxylase (1-18:0, 2-16:1), vacuolar membrane | phosphatidyl-L-serine (1-18:0, 2-16:1) → CO2 + phosphatidylethanolamine (1-18:0, 2-16:1) | cytoplasm | - | PSD2 | -
PS decarboxylase (1-18:1, 2-16:1), vacuolar membrane | phosphatidyl-L-serine (1-18:1, 2-16:1) → CO2 + phosphatidylethanolamine (1-18:1, 2-16:1) | cytoplasm | - | PSD2 | -
PS decarboxylase (1-16:0, 2-18:1), vacuolar membrane | phosphatidyl-L-serine (1-16:0, 2-18:1) → CO2 + phosphatidylethanolamine (1-16:0, 2-18:1) | cytoplasm | - | PSD2 | -
PS decarboxylase (1-16:1, 2-18:1), vacuolar membrane | phosphatidyl-L-serine (1-16:1, 2-18:1) → CO2 + phosphatidylethanolamine (1-16:1, 2-18:1) | cytoplasm | - | PSD2 | -
PS decarboxylase (1-18:0, 2-18:1), vacuolar membrane | phosphatidyl-L-serine (1-18:0, 2-18:1) → CO2 + phosphatidylethanolamine (1-18:0, 2-18:1) | cytoplasm | - | PSD2 | -
PS decarboxylase (1-18:1, 2-18:1), vacuolar membrane | phosphatidyl-L-serine (1-18:1, 2-18:1) → CO2 + phosphatidylethanolamine (1-18:1, 2-18:1) | cytoplasm | - | PSD2 | -
PE methyltransferase (1-16:0, 2-16:1), ER membrane | phosphatidylethanolamine (1-16:0, 2-16:1) + S-adenosyl-L-methionine → H+ + S-adenosyl-L-homocysteine + phosphatidyl-N-methylethanolamine (1-16:0, 2-16:1) | cytoplasm | - | CHO2 or OPI3 | -
phosphatidyl-N-methylethanolamine methyltransferase (1-16:0, 2-16:1), ER membrane | S-adenosyl-L-methionine + phosphatidyl-N-methylethanolamine (1-16:0, 2-16:1) → H+ + S-adenosyl-L-homocysteine + phosphatidyl-N,N-dimethylethanolamine (1-16:0, 2-16:1) | cytoplasm | - | OPI3 | -
phosphatidyl-N,N-dimethylethanolamine methyltransferase (1-16:0, 2-16:1), ER membrane | S-adenosyl-L-methionine + phosphatidyl-N,N-dimethylethanolamine (1-16:0, 2-16:1) → H+ + S-adenosyl-L-homocysteine + phosphatidylcholine (1-16:0, 2-16:1) | cytoplasm | - | OPI3 | -
PE methyltransferase (1-16:1, 2-16:1), ER membrane | S-adenosyl-L-methionine + phosphatidylethanolamine (1-16:1, 2-16:1) → H+ + S-adenosyl-L-homocysteine + phosphatidyl-N-methylethanolamine (1-16:1, 2-16:1) | cytoplasm | - | CHO2 or OPI3 | -
phosphatidyl-N-methylethanolamine methyltransferase (1-16:1, 2-16:1), ER membrane | S-adenosyl-L-methionine + phosphatidyl-N-methylethanolamine (1-16:1, 2-16:1) → H+ + S-adenosyl-L-homocysteine + phosphatidyl-N,N-dimethylethanolamine (1-16:1, 2-16:1) | cytoplasm | - | OPI3 | -
phosphatidyl-N,N-dimethylethanolamine methyltransferase (1-16:1, 2-16:1), ER membrane | S-adenosyl-L-methionine + phosphatidyl-N,N-dimethylethanolamine (1-16:1, 2-16:1) → H+ + S-adenosyl-L-homocysteine + phosphatidylcholine (1-16:1, 2-16:1) | cytoplasm | - | OPI3 | -
PE methyltransferase (1-18:0, 2-16:1), ER membrane | S-adenosyl-L-methionine + phosphatidylethanolamine (1-18:0, 2-16:1) → H+ + S-adenosyl-L-homocysteine + phosphatidyl-N-methylethanolamine (1-18:0, 2-16:1) | cytoplasm | - | CHO2 or OPI3 | -
phosphatidyl-N-methylethanolamine methyltransferase (1-18:0, 2-16:1), ER membrane | S-adenosyl-L-methionine + phosphatidyl-N-methylethanolamine (1-18:0, 2-16:1) → H+ + S-adenosyl-L-homocysteine + phosphatidyl-N,N-dimethylethanolamine (1-18:0, 2-16:1) | cytoplasm | - | OPI3 | -
phosphatidyl-N,N-dimethylethanolamine methyltransferase (1-18:0, 2-16:1), ER membrane | S-adenosyl-L-methionine + phosphatidyl-N,N-dimethylethanolamine (1-18:0, 2-16:1) → H+ + S-adenosyl-L-homocysteine + phosphatidylcholine (1-18:0, 2-16:1) | cytoplasm | - | OPI3 | -
PE methyltransferase (1-18:1, 2-16:1), ER membrane | S-adenosyl-L-methionine + phosphatidylethanolamine (1-18:1, 2-16:1) → H+ + S-adenosyl-L-homocysteine + phosphatidyl-N-methylethanolamine (1-18:1, 2-16:1) | cytoplasm | - | CHO2 or OPI3 | -
PE methyltransferase (1-16:0, 2-18:1), ER membrane | S-adenosyl-L-methionine + phosphatidylethanolamine (1-16:0, 2-18:1) → H+ + S-adenosyl-L-homocysteine + phosphatidyl-N-methylethanolamine (1-16:0, 2-18:1) | cytoplasm | - | CHO2 or OPI3 | -
phosphatidyl-N-methylethanolamine methyltransferase (1-16:0, 2-18:1), ER membrane | S-adenosyl-L-methionine + phosphatidyl-N-methylethanolamine (1-16:0, 2-18:1) → H+ + S-adenosyl-L-homocysteine + phosphatidyl-N,N-dimethylethanolamine (1-16:0, 2-18:1) | cytoplasm | - | OPI3 | -
phosphatidyl-N,N-dimethylethanolamine methyltransferase (1-16:0, 2-18:1), ER membrane | S-adenosyl-L-methionine + phosphatidyl-N,N-dimethylethanolamine (1-16:0, 2-18:1) → H+ + S-adenosyl-L-homocysteine + phosphatidylcholine (1-16:0, 2-18:1) | cytoplasm | - | OPI3 | -
PE methyltransferase (1-16:1, 2-18:1), ER membrane | S-adenosyl-L-methionine + phosphatidylethanolamine (1-16:1, 2-18:1) → H+ + S-adenosyl-L-homocysteine + phosphatidyl-N-methylethanolamine (1-16:1, 2-18:1) | cytoplasm | - | CHO2 or OPI3 | -
PE methyltransferase (1-18:0, 2-18:1), ER membrane | S-adenosyl-L-methionine + phosphatidylethanolamine (1-18:0, 2-18:1) → H+ + S-adenosyl-L-homocysteine + phosphatidyl-N-methylethanolamine (1-18:0, 2-18:1) | cytoplasm | - | CHO2 or OPI3 | -
PE methyltransferase (1-18:1, 2-18:1), ER membrane | S-adenosyl-L-methionine + phosphatidylethanolamine (1-18:1, 2-18:1) → H+ + S-adenosyl-L-homocysteine + phosphatidyl-N-methylethanolamine (1-18:1, 2-18:1) | cytoplasm | - | CHO2 or OPI3 | -
cholinephosphotransferase (1-16:0, 2-16:1), ER membrane | diglyceride (1-16:0, 2-16:1) + CDP-choline → H+ + CMP + phosphatidylcholine (1-16:0, 2-16:1) | cytoplasm | - | EPT1 or CPT1 | -
cholinephosphotransferase (1-16:1, 2-16:1), ER membrane | diglyceride (1-16:1, 2-16:1) + CDP-choline → H+ + CMP + phosphatidylcholine (1-16:1, 2-16:1) | cytoplasm | - | EPT1 or CPT1 | -
cholinephosphotransferase (1-18:0, 2-16:1), ER membrane | diglyceride (1-18:0, 2-16:1) + CDP-choline → H+ + CMP + phosphatidylcholine (1-18:0, 2-16:1) | cytoplasm | - | EPT1 or CPT1 | -
cholinephosphotransferase (1-18:1, 2-16:1), ER membrane | diglyceride (1-18:1, 2-16:1) + CDP-choline → H+ + CMP + phosphatidylcholine (1-18:1, 2-16:1) | cytoplasm | - | EPT1 or CPT1 | -
cholinephosphotransferase (1-16:0, 2-18:1), ER membrane | diglyceride (1-16:0, 2-18:1) + CDP-choline → H+ + CMP + phosphatidylcholine (1-16:0, 2-18:1) | cytoplasm | - | EPT1 or CPT1 | -
cholinephosphotransferase (1-16:1, 2-18:1), ER membrane | diglyceride (1-16:1, 2-18:1) + CDP-choline → H+ + CMP + phosphatidylcholine (1-16:1, 2-18:1) | cytoplasm | - | EPT1 or CPT1 | -
cholinephosphotransferase (1-18:0, 2-18:1), ER membrane | diglyceride (1-18:0, 2-18:1) + CDP-choline → H+ + CMP + phosphatidylcholine (1-18:0, 2-18:1) | cytoplasm | - | EPT1 or CPT1 | -
cholinephosphotransferase (1-18:1, 2-18:1), ER membrane | diglyceride (1-18:1, 2-18:1) + CDP-choline → H+ + CMP + phosphatidylcholine (1-18:1, 2-18:1) | cytoplasm | - | EPT1 or CPT1 | -
CL (1-16:0, 2-16:1, 3-16:0, 4-16:1) phospholipase (1-position), mitochondrial membrane | H2O + cardiolipin (1-16:0, 2-16:1, 3-16:0, 4-16:1) → H+ + monolysocardiolipin (2-16:1, 3-16:0, 4-16:1) + palmitate | cytoplasm | - | CLD1 | -
CL (1-16:0, 2-16:1, 3-16:1, 4-16:1) phospholipase (1-position), mitochondrial membrane | H2O + cardiolipin (1-16:0, 2-16:1, 3-16:1, 4-16:1) → H+ + palmitate + monolysocardiolipin (2-16:1, 3-16:1, 4-16:1) | cytoplasm | - | CLD1 | -
CL (1-16:0, 2-16:1, 3-18:0, 4-16:1) phospholipase (1-position), mitochondrial membrane | H2O + cardiolipin (1-16:0, 2-16:1, 3-18:0, 4-16:1) → H+ + palmitate + monolysocardiolipin (2-16:1, 3-18:0, 4-16:1) | cytoplasm | - | CLD1 | -
CL (1-16:0, 2-16:1, 3-18:1, 4-16:1) phospholipase (1-position), mitochondrial membrane | H2O + cardiolipin (1-16:0, 2-16:1, 3-18:1, 4-16:1) → H+ + palmitate + monolysocardiolipin (2-16:1, 3-18:1, 4-16:1) | cytoplasm | - | CLD1 | -
CL (1-16:0, 2-16:1, 3-16:0, 4-18:1) phospholipase (1-position), mitochondrial membrane | H2O + cardiolipin (1-16:0, 2-16:1, 3-16:0, 4-18:1) → H+ + palmitate + monolysocardiolipin (2-16:1, 3-16:0, 4-18:1) | cytoplasm | - | CLD1 | -
CL (1-16:0, 2-16:1, 3-16:1, 4-18:1) phospholipase (1-position), mitochondrial membrane | H2O + cardiolipin (1-16:0, 2-16:1, 3-16:1, 4-18:1) → H+ + palmitate + monolysocardiolipin (2-16:1, 3-16:1, 4-18:1) | cytoplasm | - | CLD1 | -
CL (1-18:0, 2-16:1, 3-16:0, 4-16:1) phospholipase (1-position), mitochondrial membrane | H2O + cardiolipin (1-18:0, 2-16:1, 3-16:0, 4-16:1) → H+ + monolysocardiolipin (2-16:1, 3-16:0, 4-16:1) + stearate | cytoplasm | - | CLD1 | -
CL (1-18:0, 2-16:1, 3-16:1, 4-16:1) phospholipase (1-position), mitochondrial membrane | H2O + cardiolipin (1-18:0, 2-16:1, 3-16:1, 4-16:1) → H+ + monolysocardiolipin (2-16:1, 3-16:1, 4-16:1) + stearate | cytoplasm | - | CLD1 | -
CL (1-18:0, 2-16:1, 3-18:0, 4-16:1) phospholipase (1-position), mitochondrial membrane | H2O + cardiolipin (1-18:0, 2-16:1, 3-18:0, 4-16:1) → H+ + monolysocardiolipin (2-16:1, 3-18:0, 4-16:1) + stearate | cytoplasm | - | CLD1 | -
CL (1-18:0, 2-16:1, 3-18:1, 4-16:1) phospholipase (1-position), mitochondrial membrane | H2O + cardiolipin (1-18:0, 2-16:1, 3-18:1, 4-16:1) → H+ + monolysocardiolipin (2-16:1, 3-18:1, 4-16:1) + stearate | cytoplasm | - | CLD1 | -
CL (1-18:0, 2-16:1, 3-16:0, 4-18:1) phospholipase (1-position), mitochondrial membrane | H2O + cardiolipin (1-18:0, 2-16:1, 3-16:0, 4-18:1) → H+ + monolysocardiolipin (2-16:1, 3-16:0, 4-18:1) + stearate | cytoplasm | - | CLD1 | -
CL (1-18:0, 2-16:1, 3-16:1, 4-18:1) phospholipase (1-position), mitochondrial membrane | H2O + cardiolipin (1-18:0, 2-16:1, 3-16:1, 4-18:1) → H+ + monolysocardiolipin (2-16:1, 3-16:1, 4-18:1) + stearate | cytoplasm | - | CLD1 | -
CL (1-16:0, 2-18:1, 3-16:0, 4-16:1) phospholipase (1-position), mitochondrial membrane | H2O + cardiolipin (1-16:0, 2-18:1, 3-16:0, 4-16:1) → H+ + palmitate + monolysocardiolipin (2-18:1, 3-16:0, 4-16:1) | cytoplasm | - | CLD1 | -
CL (1-16:0, 2-18:1, 3-16:1, 4-16:1) phospholipase (1-position), mitochondrial membrane | H2O + cardiolipin (1-16:0, 2-18:1, 3-16:1, 4-16:1) → H+ + palmitate + monolysocardiolipin (2-18:1, 3-16:1, 4-16:1) | cytoplasm | - | CLD1 | -
CL (1-16:0, 2-18:1, 3-18:0, 4-16:1) phospholipase (1-position), mitochondrial membrane | H2O + cardiolipin (1-16:0, 2-18:1, 3-18:0, 4-16:1) → H+ + palmitate + monolysocardiolipin (2-18:1, 3-18:0, 4-16:1) | cytoplasm | - | CLD1 | -
CL (1-16:0, 2-18:1, 3-18:1, 4-16:1) phospholipase (1-position), mitochondrial membrane | H2O + cardiolipin (1-16:0, 2-18:1, 3-18:1, 4-16:1) → H+ + palmitate + monolysocardiolipin (2-18:1, 3-18:1, 4-16:1) | cytoplasm | - | CLD1 | -
CL (1-16:0, 2-18:1, 3-16:1, 4-18:1) phospholipase (1-position), mitochondrial membrane | H2O + cardiolipin (1-16:0, 2-18:1, 3-16:1, 4-18:1) → H+ + palmitate + monolysocardiolipin (2-18:1, 3-16:1, 4-18:1) | cytoplasm | - | CLD1 | -
CL (1-16:0, 2-16:1, 3-16:0, 4-16:1) phospholipase (3-position), mitochondrial membrane | H2O + cardiolipin (1-16:0, 2-16:1, 3-16:0, 4-16:1) → H+ + palmitate + monolysocardiolipin (1-16:0, 2-16:1, 4-16:1) | cytoplasm | - | CLD1 | -
CL (1-16:0, 2-16:1, 3-18:0, 4-16:1) phospholipase (3-position), mitochondrial membrane | H2O + cardiolipin (1-16:0, 2-16:1, 3-18:0, 4-16:1) → H+ + stearate + monolysocardiolipin (1-16:0, 2-16:1, 4-16:1) | cytoplasm | - | CLD1 | -
CL (1-16:0, 2-16:1, 3-16:0, 4-18:1) phospholipase (3-position), mitochondrial membrane | H2O + cardiolipin (1-16:0, 2-16:1, 3-16:0, 4-18:1) → H+ + palmitate + monolysocardiolipin (1-16:0, 2-16:1, 4-18:1) | cytoplasm | - | CLD1 | -
CL (1-16:1, 2-16:1, 3-16:0, 4-16:1) phospholipase (3-position), mitochondrial membrane | H2O + cardiolipin (1-16:1, 2-16:1, 3-16:0, 4-16:1) → H+ + palmitate + monolysocardiolipin (1-16:1, 2-16:1, 4-16:1) | cytoplasm | - | CLD1 | -
CL (1-16:1, 2-16:1, 3-18:0, 4-16:1) phospholipase (3-position), mitochondrial membrane | H2O + cardiolipin (1-16:1, 2-16:1, 3-18:0, 4-16:1) → H+ + stearate + monolysocardiolipin (1-16:1, 2-16:1, 4-16:1) | cytoplasm | - | CLD1 | -
CL (1-16:1, 2-16:1, 3-16:0, 4-18:1) phospholipase (3-position), mitochondrial membrane | H2O + cardiolipin (1-16:1, 2-16:1, 3-16:0, 4-18:1) → H+ + palmitate + monolysocardiolipin (1-16:1, 2-16:1, 4-18:1) | cytoplasm | - | CLD1 | -
MLCL (1-16:1, 2-16:1, 4-18:1):PC (1-18:1, 2-16:1) acyltransferase, mitochondrial membrane | monolysocardiolipin (1-16:1, 2-16:1, 4-18:1) + phosphatidylcholine (1-18:1, 2-16:1) ⇌ cardiolipin (1-16:1, 2-16:1, 3-16:1, 4-18:1) + 1-acylglycerophosphocholine (18:1) | cytoplasm | - | TAZ1 | -
lysoPC acyltransferase (1-18:1, 2-16:1), mitochondrial membrane | 1-acylglycerophosphocholine (18:1) + palmitoleoyl-CoA(4-) → phosphatidylcholine (1-18:1, 2-16:1) + CoA | cytoplasm | - | - | -
lysoPC acyltransferase (1-18:1, 2-18:1), mitochondrial membrane | 1-acylglycerophosphocholine (18:1) + oleoyl-CoA → phosphatidylcholine (1-18:1, 2-18:1) + CoA | cytoplasm | - | - | -
CL (1-18:0, 2-16:1, 3-16:0, 4-16:1) phospholipase (3-position), mitochondrial membrane | H2O + cardiolipin (1-18:0, 2-16:1, 3-16:0, 4-16:1) → H+ + palmitate + monolysocardiolipin (1-18:0, 2-16:1, 4-16:1) | cytoplasm | - | CLD1 | -
CL (1-18:0, 2-16:1, 3-18:0, 4-16:1) phospholipase (3-position), mitochondrial membrane | H2O + cardiolipin (1-18:0, 2-16:1, 3-18:0, 4-16:1) → H+ + stearate + monolysocardiolipin (1-18:0, 2-16:1, 4-16:1) | cytoplasm | - | CLD1 | -
CL (1-18:0, 2-16:1, 3-16:0, 4-18:1) phospholipase (3-position), mitochondrial membrane | H2O + cardiolipin (1-18:0, 2-16:1, 3-16:0, 4-18:1) → H+ + palmitate + monolysocardiolipin (1-18:0, 2-16:1, 4-18:1) | cytoplasm | - | CLD1 | -
CL (1-18:1, 2-16:1, 3-16:0, 4-16:1) phospholipase (3-position), mitochondrial membrane | H2O + cardiolipin (1-18:1, 2-16:1, 3-16:0, 4-16:1) → H+ + palmitate + monolysocardiolipin (1-18:1, 2-16:1, 4-16:1) | cytoplasm | - | CLD1 | -
CL (1-18:1, 2-16:1, 3-16:0, 4-18:1) phospholipase (3-position), mitochondrial membrane | H2O + cardiolipin (1-18:1, 2-16:1, 3-16:0, 4-18:1) → H+ + palmitate + monolysocardiolipin (1-18:1, 2-16:1, 4-18:1) | cytoplasm | - | CLD1 | -
CL (1-16:0, 2-18:1, 3-16:0, 4-16:1) phospholipase (3-position), mitochondrial membrane | H2O + cardiolipin (1-16:0, 2-18:1, 3-16:0, 4-16:1) → H+ + palmitate + monolysocardiolipin (1-16:0, 2-18:1, 4-16:1) | cytoplasm | - | CLD1 | -
CL (1-16:0, 2-18:1, 3-18:0, 4-16:1) phospholipase (3-position), mitochondrial membrane | H2O + cardiolipin (1-16:0, 2-18:1, 3-18:0, 4-16:1) → H+ + stearate + monolysocardiolipin (1-16:0, 2-18:1, 4-16:1) | cytoplasm | - | CLD1 | -
CL (1-16:1, 2-18:1, 3-16:0, 4-16:1) phospholipase (3-position), mitochondrial membrane | H2O + cardiolipin (1-16:1, 2-18:1, 3-16:0, 4-16:1) → H+ + palmitate + monolysocardiolipin (1-16:1, 2-18:1, 4-16:1) | cytoplasm | - | CLD1 | -
CL (1-16:1, 2-18:1, 3-18:0, 4-16:1) phospholipase (3-position), mitochondrial membrane | H2O + cardiolipin (1-16:1, 2-18:1, 3-18:0, 4-16:1) → H+ + stearate + monolysocardiolipin (1-16:1, 2-18:1, 4-16:1) | cytoplasm | - | CLD1 | -
lysoPC acyltransferase (1-16:1, 2-16:1), mitochondrial membrane | 1-acylglycerophosphocholine (16:1) + palmitoleoyl-CoA(4-) → phosphatidylcholine (1-16:1, 2-16:1) + CoA | cytoplasm | - | - | -
lysoPC acyltransferase (1-16:1, 2-18:1), mitochondrial membrane | 1-acylglycerophosphocholine (16:1) + oleoyl-CoA → phosphatidylcholine (1-16:1, 2-18:1) + CoA | cytoplasm | - | - | -
lysoPC acyltransferase (1-18:0, 2-16:1), mitochondrial membrane | 1-acylglycerophosphocholine (18:0) + palmitoleoyl-CoA(4-) → phosphatidylcholine (1-18:0, 2-16:1) + CoA | cytoplasm | - | - | -
lysoPC acyltransferase (1-18:0, 2-18:1), mitochondrial membrane | 1-acylglycerophosphocholine (18:0) + oleoyl-CoA → phosphatidylcholine (1-18:0, 2-18:1) + CoA | cytoplasm | - | - | -
PC phospholipase B (1-16:0, 2-16:1), cell envelope | phosphatidylcholine (1-16:0, 2-16:1) + H2O → H+ + 1-acylglycerophosphocholine (16:0) + palmitoleate | cytoplasm | - | PLB1 | -
LPC phospholipase B (16:0), cell envelope | H2O + 1-acylglycerophosphocholine (16:0) → H+ + sn-glycero-3-phosphocholine + palmitate | cytoplasm | - | PLB1 | -
PC phospholipase B (1-16:1, 2-16:1), cell envelope | H2O + phosphatidylcholine (1-16:1, 2-16:1) → H+ + palmitoleate + 1-acylglycerophosphocholine (16:1) | cytoplasm | - | PLB1 | -
LPC phospholipase B (16:1), cell envelope | H2O + 1-acylglycerophosphocholine (16:1) → H+ + sn-glycero-3-phosphocholine + palmitoleate | cytoplasm | - | PLB1 | -
PC phospholipase B (1-18:0, 2-16:1), cell envelope | H2O + phosphatidylcholine (1-18:0, 2-16:1) → H+ + palmitoleate + 1-acylglycerophosphocholine (18:0) | cytoplasm | - | PLB1 | -
LPC phospholipase B (18:0), cell envelope | H2O + 1-acylglycerophosphocholine (18:0) → H+ + sn-glycero-3-phosphocholine + stearate | cytoplasm | - | PLB1 | -
PC phospholipase B (1-18:1, 2-16:1), cell envelope | H2O + phosphatidylcholine (1-18:1, 2-16:1) → H+ + palmitoleate + 1-acylglycerophosphocholine (18:1) | cytoplasm | - | PLB1 | -
LPC phospholipase B (18:1), cell envelope | H2O + 1-acylglycerophosphocholine (18:1) → H+ + sn-glycero-3-phosphocholine + oleate | cytoplasm | - | PLB1 | -
PC phospholipase B (1-16:0, 2-18:1), cell envelope | H2O + phosphatidylcholine (1-16:0, 2-18:1) → H+ + 1-acylglycerophosphocholine (16:0) + oleate | cytoplasm | - | PLB1 | -
PC phospholipase B (1-16:1, 2-18:1), cell envelope | H2O + phosphatidylcholine (1-16:1, 2-18:1) → H+ + 1-acylglycerophosphocholine (16:1) + oleate | cytoplasm | - | PLB1 | -
PC phospholipase B (1-18:0, 2-18:1), cell envelope | H2O + phosphatidylcholine (1-18:0, 2-18:1) → H+ + 1-acylglycerophosphocholine (18:0) + oleate | cytoplasm | - | PLB1 | -
PC phospholipase B (1-18:1, 2-18:1), cell envelope | H2O + phosphatidylcholine (1-18:1, 2-18:1) → H+ + 1-acylglycerophosphocholine (18:1) + oleate | cytoplasm | - | PLB1 | -
PE phospholipase B (1-16:0, 2-16:1), cell envelope | H2O + phosphatidylethanolamine (1-16:0, 2-16:1) → H+ + palmitoleate + 1-acylglycerophosphoethanolamine (16:0) | cytoplasm | - | PLB2 or PLB1 | -
LPE phospholipase B (16:0), cell envelope | H2O + 1-acylglycerophosphoethanolamine (16:0) → H+ + palmitate + sn-glycero-3-phosphoethanolamine | cytoplasm | - | PLB2 or PLB1 | -
PE phospholipase B (1-16:1, 2-16:1), cell envelope | H2O + phosphatidylethanolamine (1-16:1, 2-16:1) → H+ + palmitoleate + 1-acylglycerophosphoethanolamine (16:1) | cytoplasm | - | PLB2 or PLB1 | -
LPE phospholipase B (16:1), cell envelope | H2O + 1-acylglycerophosphoethanolamine (16:1) → H+ + palmitoleate + sn-glycero-3-phosphoethanolamine | cytoplasm | - | PLB2 or PLB1 | -
PE phospholipase B (1-18:0, 2-16:1), cell envelope | H2O + phosphatidylethanolamine (1-18:0, 2-16:1) → H+ + palmitoleate + 1-acylglycerophosphoethanolamine (18:0) | cytoplasm | - | PLB2 or PLB1 | -
LPE phospholipase B (18:0), cell envelope | H2O + 1-acylglycerophosphoethanolamine (18:0) → H+ + stearate + sn-glycero-3-phosphoethanolamine | cytoplasm | - | PLB2 or PLB1 | -
PE phospholipase B (1-18:1, 2-16:1), cell envelope | H2O + phosphatidylethanolamine (1-18:1, 2-16:1) → H+ + palmitoleate + 1-acylglycerophosphoethanolamine (18:1) | cytoplasm | - | PLB2 or PLB1 | -
LPE phospholipase B (18:1), cell envelope | H2O + 1-acylglycerophosphoethanolamine (18:1) → H+ + oleate + sn-glycero-3-phosphoethanolamine | cytoplasm | - | PLB2 or PLB1 | -
PE phospholipase B (1-16:0, 2-18:1), cell envelope | H2O + phosphatidylethanolamine (1-16:0, 2-18:1) → H+ + oleate + 1-acylglycerophosphoethanolamine (16:0) | cytoplasm | - | PLB2 or PLB1 | -
PE phospholipase B (1-16:1, 2-18:1), cell envelope | H2O + phosphatidylethanolamine (1-16:1, 2-18:1) → H+ + oleate + 1-acylglycerophosphoethanolamine (16:1) | cytoplasm | - | PLB2 or PLB1 | -
PE phospholipase B (1-18:0, 2-18:1), cell envelope | H2O + phosphatidylethanolamine (1-18:0, 2-18:1) → H+ + oleate + 1-acylglycerophosphoethanolamine (18:0) | cytoplasm | - | PLB2 or PLB1 | -
PE phospholipase B (1-18:1, 2-18:1), cell envelope | H2O + phosphatidylethanolamine (1-18:1, 2-18:1) → H+ + oleate + 1-acylglycerophosphoethanolamine (18:1) | cytoplasm | - | PLB2 or PLB1 | -
PS phospholipase B (1-16:0, 2-16:1), cell envelope | H2O + phosphatidyl-L-serine (1-16:0, 2-16:1) → H+ + palmitoleate + 1-acylglycerophosphoserine (16:0) | cytoplasm | - | PLB2 or PLB3 | -
LPS phospholipase B (16:0), cell envelope | H2O + 1-acylglycerophosphoserine (16:0) → H+ + palmitate + sn-glycero-3-phosphoserine | cytoplasm | - | PLB2 or PLB3 | -
PS phospholipase B (1-16:1, 2-16:1), cell envelope | H2O + phosphatidyl-L-serine (1-16:1, 2-16:1) → H+ + palmitoleate + 1-acylglycerophosphoserine (16:1) | cytoplasm | - | PLB2 or PLB3 | -
LPS phospholipase B (16:1), cell envelope | H2O + 1-acylglycerophosphoserine (16:1) → H+ + palmitoleate + sn-glycero-3-phosphoserine | cytoplasm | - | PLB2 or PLB3 | -
PS phospholipase B (1-18:0, 2-16:1), cell envelope | H2O + phosphatidyl-L-serine (1-18:0, 2-16:1) → H+ + palmitoleate + 1-acylglycerophosphoserine (18:0) | cytoplasm | - | PLB2 or PLB3 | -
LPS phospholipase B (18:0), cell envelope | H2O + 1-acylglycerophosphoserine (18:0) → H+ + stearate + sn-glycero-3-phosphoserine | cytoplasm | - | PLB2 or PLB3 | -
PS phospholipase B (1-18:1, 2-16:1), cell envelope | H2O + phosphatidyl-L-serine (1-18:1, 2-16:1) → H+ + palmitoleate + 1-acylglycerophosphoserine (18:1) | cytoplasm | - | PLB2 or PLB3 | -
LPS phospholipase B (18:1), cell envelope | H2O + 1-acylglycerophosphoserine (18:1) → H+ + oleate + sn-glycero-3-phosphoserine | cytoplasm | - | PLB2 or PLB3 | -
PS phospholipase B (1-16:0, 2-18:1), cell envelope | H2O + phosphatidyl-L-serine (1-16:0, 2-18:1) → H+ + oleate + 1-acylglycerophosphoserine (16:0) | cytoplasm | - | PLB2 or PLB3 | -
PS phospholipase B (1-16:1, 2-18:1), cell envelope | H2O + phosphatidyl-L-serine (1-16:1, 2-18:1) → H+ + oleate + 1-acylglycerophosphoserine (16:1) | cytoplasm | - | PLB2 or PLB3 | -
PS phospholipase B (1-18:0, 2-18:1), cell envelope | H2O + phosphatidyl-L-serine (1-18:0, 2-18:1) → H+ + oleate + 1-acylglycerophosphoserine (18:0) | cytoplasm | - | PLB2 or PLB3 | -
PS phospholipase B (1-18:1, 2-18:1), cell envelope | H2O + phosphatidyl-L-serine (1-18:1, 2-18:1) → H+ + oleate + 1-acylglycerophosphoserine (18:1) | cytoplasm | - | PLB2 or PLB3 | -
PI phospholipase B (1-16:0, 2-16:1), cell envelope | 1-phosphatidyl-1D-myo-inositol (1-16:0, 2-16:1) + H2O → H+ + palmitoleate + 1-acylglycerophosphoinositol (16:0) | cytoplasm | - | PLB3 | -
LPI phospholipase B (16:0), cell envelope | H2O + 1-acylglycerophosphoinositol (16:0) → 2 H+ + palmitate + 1-(sn-glycero-3-phospho)-1D-myo-inositol | cytoplasm | - | PLB3 | -
PI phospholipase B (1-16:1, 2-16:1), cell envelope | 1-phosphatidyl-1D-myo-inositol (1-16:1, 2-16:1) + H2O → H+ + palmitoleate + 1-acylglycerophosphoinositol (16:1) | cytoplasm | - | PLB3 | -
LPI phospholipase B (16:1), cell envelope | H2O + 1-acylglycerophosphoinositol (16:1) → 2 H+ + palmitoleate + 1-(sn-glycero-3-phospho)-1D-myo-inositol | cytoplasm | - | PLB3 | -
PI phospholipase B (1-18:0, 2-16:1), cell envelope | 1-phosphatidyl-1D-myo-inositol (1-18:0, 2-16:1) + H2O → H+ + palmitoleate + 1-acylglycerophosphoinositol (18:0) | cytoplasm | - | PLB3 | -
LPI phospholipase B (18:0), cell envelope | H2O + 1-acylglycerophosphoinositol (18:0) → 2 H+ + stearate + 1-(sn-glycero-3-phospho)-1D-myo-inositol | cytoplasm | - | PLB3 | -
PI phospholipase B (1-18:1, 2-16:1), cell envelope | 1-phosphatidyl-1D-myo-inositol (1-18:1, 2-16:1) + H2O → H+ + palmitoleate + 1-acylglycerophosphoinositol (18:1) | cytoplasm | - | PLB3 | -
LPI phospholipase B (18:1), cell envelope | H2O + 1-acylglycerophosphoinositol (18:1) → 2 H+ + oleate + 1-(sn-glycero-3-phospho)-1D-myo-inositol | cytoplasm | - | PLB3 | -
PI phospholipase B (1-16:0, 2-18:1), cell envelope | 1-phosphatidyl-1D-myo-inositol (1-16:0, 2-18:1) + H2O → H+ + oleate + 1-acylglycerophosphoinositol (16:0) | cytoplasm | - | PLB3 | -
PI phospholipase B (1-16:1, 2-18:1), cell envelope | 1-phosphatidyl-1D-myo-inositol (1-16:1, 2-18:1) + H2O → H+ + oleate + 1-acylglycerophosphoinositol (16:1) | cytoplasm | - | PLB3 | -
PI phospholipase B (1-18:0, 2-18:1), cell envelope | 1-phosphatidyl-1D-myo-inositol (1-18:0, 2-18:1) + H2O → H+ + oleate + 1-acylglycerophosphoinositol (18:0) | cytoplasm | - | PLB3 | -
PI phospholipase B (1-18:1, 2-18:1), cell envelope | 1-phosphatidyl-1D-myo-inositol (1-18:1, 2-18:1) + H2O → H+ + oleate + 1-acylglycerophosphoinositol (18:1) | cytoplasm | - | PLB3 | -
PC phospholipase D (1-16:0, 2-16:1), cell envelope | H+ + phosphatidylcholine (1-16:0, 2-16:1) + H2O → choline + phosphatidate (1-16:0, 2-16:1) | cytoplasm | - | SPO14 | -
PC phospholipase D (1-16:1, 2-16:1), cell envelope | H+ + H2O + phosphatidylcholine (1-16:1, 2-16:1) → choline + phosphatidate (1-16:1, 2-16:1) | cytoplasm | - | SPO14 | -
PC phospholipase D (1-18:0, 2-16:1), cell envelope | H+ + H2O + phosphatidylcholine (1-18:0, 2-16:1) → choline + phosphatidate (1-18:0, 2-16:1) | cytoplasm | - | SPO14 | -
PC phospholipase D (1-18:1, 2-16:1), cell envelope | H+ + H2O + phosphatidylcholine (1-18:1, 2-16:1) → choline + phosphatidate (1-18:1, 2-16:1) | cytoplasm | - | SPO14 | -
PC phospholipase D (1-16:0, 2-18:1), cell envelope | H+ + H2O + phosphatidylcholine (1-16:0, 2-18:1) → choline + phosphatidate (1-16:0, 2-18:1) | cytoplasm | - | SPO14 | -
PC phospholipase D (1-16:1, 2-18:1), cell envelope | H+ + H2O + phosphatidylcholine (1-16:1, 2-18:1) → choline + phosphatidate (1-16:1, 2-18:1) | cytoplasm | - | SPO14 | -
PC phospholipase D (1-18:0, 2-18:1), cell envelope | H+ + H2O + phosphatidylcholine (1-18:0, 2-18:1) → choline + phosphatidate (1-18:0, 2-18:1) | cytoplasm | - | SPO14 | -
PC phospholipase D (1-18:1, 2-18:1), cell envelope | H+ + H2O + phosphatidylcholine (1-18:1, 2-18:1) → choline + phosphatidate (1-18:1, 2-18:1) | cytoplasm | - | SPO14 | -
Putative esterase YMR210W (EC 3.1.1.-) | H2O + 1-oleoyl-sn-glycerol → glycerol + H+ + oleate | cytoplasm | - | MGL2 | -

Genes: EKI1, CKI1, GPD1, GPD2, ECT1, AYR1, CDS1, CHO1, PSD2, CHO2, OPI3, EPT1, CPT1, PGS1, GEP4, CRD1, CLD1, TAZ1, PLB1, PLB2, PLB3, PGC1, SPO14, MGL2

Subsystem: Glycerophospholipid metabolism